Nucleotide excision repair - Listeria monocytogenes 10403S (serotype 1/2a)
KEGG pathway lmt03420
Organism: Listeria monocytogenes 10403S (serotype 1/2a) (Prokaryotes > Bacteria > Bacilli > Listeria)
Projected from a reference pathway through KEGG orthologs, so not all of it need apply to this organism.
Class: Genetic Information Processing > Replication and repair

## Genes
LMRG_02636: transcription-repair coupling factor [K03723; EC 5.6.2.4]
LMRG_01760: excinuclease ABC subunit A [K03701]
LMRG_01759: excinuclease ABC subunit B [K03702]
LMRG_00680: excinuclease ABC subunit C [K03703]
LMRG_02512: ATP-dependent DNA helicase PcrA [K03657; EC 5.6.2.4]
LMRG_01402: DNA polymerase I [K02335; EC 2.7.7.7]
LMRG_02513: DNA ligase [K01972; EC 6.5.1.2]
LMRG_02402: hypothetical protein [K10844; EC 5.6.2.3]
